halo_keggmodel_10 (Halo-GEM): Biosynthesis of siderophore group nonribosomal peptides
Organism: an organism that the file does not name
3 reactions and 2 genes.

- H2O + Isochorismate ⇌ Pyruvate + (2S,3S)-2,3-Dihydro-2,3-dihydroxybenzoate in the system. Isochorismate pyruvate-hydrolase (EC 3.3.2.1), encoded by g2326. Included by getKEGGModelFromOrganism (using HMMs)
- NAD+ + (2S,3S)-2,3-Dihydro-2,3-dihydroxybenzoate ⇌ NADH + H+ + 2,3-Dihydroxybenzoate in the system. 2,3-dihydro-2,3-dihydroxybenzoate:NAD+ oxidoreductase (EC 1.3.1.28), encoded by g2002. Included by getKEGGModelFromOrganism (using HMMs)
- 6 ATP + 3 L-Serine + 3 2,3-Dihydroxybenzoate ⇌ 6 Diphosphate + 6 AMP + Enterochelin in the system. 2,3-dihydroxybenzoate:L-serine ligase (EC 6.3.2.14), encoded by g2326. Included by getKEGGModelFromOrganism (using HMMs)